Cardiolipin Biosynthesis CL(18:2(9Z,12Z)/18:1(9Z)/14:0/20:4(5Z,8Z,11Z,14Z)) (SMP0295152, PW300795)

Organism: Mus musculus
Category: Metabolite Pathway / Metabolic
Propagated by homology from PW219085

Description
Cardiolipin (CL) is an important component of the inner mitochondrial membrane where it constitutes about 20% of the total lipid composition. It is essential for the optimal function of numerous enzymes that are involved in mitochondrial energy metabolism (Wikipedia). Cardiolipin biosynthesis occurs mainly in the mitochondria, but there also exists an alternative synthesis route for CDP-diacylglycerol that takes place in the endoplasmic reticulum. This second route may supplement this pathway. All membrane-localized enzymes are coloured dark green in the image. First, dihydroxyacetone phosphate (or glycerone phosphate) from glycolysis is used by the cytosolic enzyme glycerol-3-phosphate dehydrogenase [NAD(+)] to synthesize sn-glycerol 3-phosphate. Second, the mitochondrial outer membrane enzyme glycerol-3-phosphate acyltransferase esterifies an acyl-group to the sn-1 position of sn-glycerol 3-phosphate to form 1-acyl-sn-glycerol 3-phosphate (lysophosphatidic acid or LPA). Third, the enzyme 1-acyl-sn-glycerol-3-phosphate acyltransferase converts LPA into phosphatidic acid (PA or 1,2-diacyl-sn-glycerol 3-phosphate) by esterifying an acyl-group to the sn-2 position of the glycerol backbone. PA is then transferred to the inner mitochondrial membrane to continue cardiolipin synthesis. Fourth, magnesium-dependent phosphatidate cytidylyltransferase catalyzes the conversion of PA into CDP-diacylglycerol. Fifth, CDP-diacylglycerol--glycerol-3-phosphate 3-phosphatidyltransferase synthesizes phosphatidylglycerophosphate (PGP). Sixth, phosphatidylglycerophosphatase and protein-tyrosine phosphatase dephosphorylates PGP to form phosphatidylglycerol (PG). Last, cardiolipin synthase catalyzes the synthesis of cardiolipin by transferring a phosphatidyl group from a second CDP-diacylglycerol to PG. It requires a divalent metal cation cofactor.

Proteins
Glycerol-3-phosphate dehydrogenase [NAD(+)], cytoplasmic (Gpd1, P13707); Glycerol-3-phosphate dehydrogenase [NAD(+)], cytoplasmic (Gpd1, Q5DTS5); 1-Acyl-sn-glycerol-3-phosphate acyltransferase epsilon (Agpat5, Q9D1E8); 1-acyl-sn-glycerol-3-phosphate acyltransferase epsilon (Agpat5, Q8CGN6); Phosphatidate cytidylyltransferase 2 (Cds2, Q99L43); Phosphatidate cytidylyltransferase 2 (Cds2, Q6NSU1); CDP-diacylglycerol--glycerol-3-phosphate 3-phosphatidyltransferase, mitochondrial (Pgs1, Q8BHF7); CDP-diacylglycerol--glycerol-3-phosphate 3-phosphatidyltransferase, mitochondrial (Pgs1, Q8R4R7); Phosphatidylglycerophosphatase and protein-tyrosine phosphatase 1 (Ptpmt1, Q66GT5); Phosphatidylglycerophosphatase and protein-tyrosine phosphatase 1 (Ptpmt1, Q9D622); Glycerol-3-phosphate acyltransferase; Cardiolipin synthase

Genes in the diagram
Gpam, Crls1

Metabolites
CDP-DG(14:0/20:4(5Z,8Z,11Z,14Z)); CDP-DG(18:2(9Z,12Z)/18:1(9Z)); Coenzyme A; Cytidine monophosphate; Cytidine triphosphate; Dihydroxyacetone phosphate; Glycerol 3-phosphate; Hydrogen Ion; Linoleoyl-CoA; LysoPA(18:2(9Z,12Z)/0:0); NAD; NADH; Oleoyl-CoA; PA(18:2(9Z,12Z)/18:1(9Z)); PG(16:0/16:0); PGP(18:2(9Z,12Z)/18:1(9Z)); Phosphate; Pyrophosphate; Water

Reactions among these elements
1. Dihydroxyacetone phosphate + NADH => Glycerol 3-phosphate + NAD; catalyst: Glycerol-3-phosphate dehydrogenase [NAD(+)], cytoplasmic (Gpd1)
2. Linoleoyl-CoA + Glycerol 3-phosphate => Coenzyme A + LysoPA(18:2(9Z,12Z)/0:0); catalyst: Glycerol-3-phosphate acyltransferase (Gpam), glycerol-3-phosphate acyltransferase
3. LysoPA(18:2(9Z,12Z)/0:0) + Oleoyl-CoA => PA(18:2(9Z,12Z)/18:1(9Z)) + Coenzyme A; catalyst: 1-Acyl-sn-glycerol-3-phosphate acyltransferase epsilon (Agpat5)
4. Cytidine triphosphate + PA(18:2(9Z,12Z)/18:1(9Z)) => Pyrophosphate + CDP-DG(18:2(9Z,12Z)/18:1(9Z)); catalyst: Phosphatidate cytidylyltransferase 2 (Cds2)
5. CDP-DG(18:2(9Z,12Z)/18:1(9Z)) + Glycerol 3-phosphate => PGP(18:2(9Z,12Z)/18:1(9Z)) + Cytidine monophosphate; catalyst: CDP-diacylglycerol--glycerol-3-phosphate 3-phosphatidyltransferase, mitochondrial (Pgs1)

References
PMID 3027100, PMID 3755721, PMID 3015943, PMID 1721057, PMID 16682971, PMID 16141072